Primary bile acid biosynthesis in Lacticaseibacillus rhamnosus
Subsystem of Lactobacillus rhamnosus strain 541_LRHA (Tjmoutinho/Lactobacillus), a genome-scale metabolic model of Lacticaseibacillus rhamnosus. It holds 6 reactions and 2 genes.
The model file names no subsystems; reactions are grouped by the subsystem or pathway that their identifiers have in BiGG, VMH, KEGG or MetaCyc, so a group may be only a fragment of its pathway.

reaction | equation | compartment | EC | gene rule | PMID
chenodeoxycholoyltaurine amidohydrolase | H2O + Taurochenodeoxycholate <=> Taurine + Chenodiol | cytosol | 3.5.1.24, 3.5.1.74 | 47715__SBML_DOTkSBML_DOT__peg_._766 | -
Taurocholate amidohydrolase | H2O + Taurocholate <=> Taurine + Cholate | cytosol | 3.5.1.24 | 47715__SBML_DOTkSBML_DOT__peg_._766 | -
Glycocholate amidohydrolase | H2O + Glycocholate <=> Glycine + Cholate | cytosol | 3.5.1.24 | 47715__SBML_DOTkSBML_DOT__peg_._766 | -
Glycochenodeoxycholate amidohydrolase | H2O + Glycochenodeoxycholate <=> Glycine + Chenodiol | cytosol | 3.5.1.24 | 47715__SBML_DOTkSBML_DOT__peg_._766 | -
3alpha,7alpha,12alpha-trihydroxy-5beta-cholanoyl-CoA:propanoyl-CoA C-acyltransferase | Propionyl-CoA + Choloyl-CoA <=> CoA + 3alpha,7alpha,12alpha-Trihydroxy-5beta-24-oxocholestanoyl-CoA | cytosol | 2.3.1.176 | 47715__SBML_DOTkSBML_DOT__peg_._703 | -
Propanoyl-CoA:acetyl-CoA C-acyltransferase | Propionyl-CoA + Chenodeoxycholoyl-CoA <=> CoA + 3alpha,7alpha-Dihydroxy-5beta-24-oxocholestanoyl-CoA | cytosol | 2.3.1.176 | 47715__SBML_DOTkSBML_DOT__peg_._703 | -